One subsystem of AGORA2 Enterococcus faecalis R712, a genome-scale metabolic model of Enterococcus faecalis R712, version 2.01: 5 reactions and 10 genes.

reaction | equation | compartment | EC | gene rule | PMID
O-Acylcarnitine acylhydrolase | H2O + O-Acylcarnitine <-> R total + L-Carnitine + H+ | cytosol | - | HMPREF9377_RS05115 or WP_002367897.1 | -
Acetyl Coenzyme A Carboxylase | Acetyl-CoA + ATP + Bicarbonate -> ADP + H+ + Malonyl-CoA + phosphate | cytosol | 6.4.1.2 | HMPREF9377_RS16250 | -
Malonyl Coenzyme A-Acp Transacylase | acyl carrier protein + Malonyl-CoA <-> CoA + Malonyl-[acyl-carrier protein] | cytosol | 2.3.1.85 | WP_002356280.1 or HMPREF9377_RS05455 | -
Acetyl Coenzyme A Acp Transacylase | acyl carrier protein + Acetyl-CoA <-> Acetyl-ACP + CoA | cytosol | 2.3.1.38 | (HMPREF9377_RS09555 or HMPREF9377_RS05445) and HMPREF9377_RS05470 | -
Palmitoyl-CoA:retinol O-acyltransferase | O2 + Palmitoyl-CoA (n-C16:0CoA) + All-trans-Retinol -> Retinyl Palmitate + CoA + H2O | cytosol | - | HMPREF9377_RS11915 or WP_002355836.1 | -

Subsystem: Fatty acid oxidation